Cardiolipin Biosynthesis CL(20:5(5Z,8Z,11Z,14Z,17Z)/20:2(11Z,14Z)/20:2(11Z,14Z)/20:5(5Z,8Z,11Z,14Z,17Z)) (SMP0247266)

Organism: Homo sapiens
Category: Metabolite Pathway / Metabolic

Description:
Cardiolipin (CL) is an important component of the inner mitochondrial membrane where it constitutes about 20% of the total lipid composition. It is essential for the optimal function of numerous enzymes that are involved in mitochondrial energy metabolism (Wikipedia). Cardiolipin biosynthesis occurs mainly in the mitochondria, but there also exists an alternative synthesis route for CDP-diacylglycerol that takes place in the endoplasmic reticulum. This second route may supplement this pathway. All membrane-localized enzymes are coloured dark green in the image. First, dihydroxyacetone phosphate (or glycerone phosphate) from glycolysis is used by the cytosolic enzyme glycerol-3-phosphate dehydrogenase [NAD(+)] to synthesize sn-glycerol 3-phosphate. Second, the mitochondrial outer membrane enzyme glycerol-3-phosphate acyltransferase esterifies an acyl-group to the sn-1 position of sn-glycerol 3-phosphate to form 1-acyl-sn-glycerol 3-phosphate (lysophosphatidic acid or LPA). Third, the enzyme 1-acyl-sn-glycerol-3-phosphate acyltransferase converts LPA into phosphatidic acid (PA or 1,2-diacyl-sn-glycerol 3-phosphate) by esterifying an acyl-group to the sn-2 position of the glycerol backbone. PA is then transferred to the inner mitochondrial membrane to continue cardiolipin synthesis. Fourth, magnesium-dependent phosphatidate cytidylyltransferase catalyzes the conversion of PA into CDP-diacylglycerol. Fifth, CDP-diacylglycerol--glycerol-3-phosphate 3-phosphatidyltransferase synthesizes phosphatidylglycerophosphate (PGP). Sixth, phosphatidylglycerophosphatase and protein-tyrosine phosphatase dephosphorylates PGP to form phosphatidylglycerol (PG). Last, cardiolipin synthase catalyzes the synthesis of cardiolipin by transferring a phosphatidyl group from a second CDP-diacylglycerol to PG. It requires a divalent metal cation cofactor.

Proteins:
Glycerol-3-phosphate dehydrogenase [NAD(+)], cytoplasmic (GPD1, P21695); 1-Acyl-sn-glycerol-3-phosphate acyltransferase epsilon (AGPAT5, Q9NUQ2); Phosphatidate cytidylyltransferase 2 (CDS2, O95674); CDP-diacylglycerol--glycerol-3-phosphate 3-phosphatidyltransferase, mitochondrial (PGS1, Q32NB8); Phosphatidylglycerophosphatase and protein-tyrosine phosphatase 1 (PTPMT1, Q8WUK0); Cardiolipin synthase (CRLS1, Q9UJA2); Glycerol-3-phosphate acyltransferase

Genes in the diagram:
GPAM

Metabolites:
Coenzyme A; Cytidine monophosphate; Cytidine triphosphate; Dihydroxyacetone phosphate; Eicosadienoyl-CoA; Eicosapentaenoyl-CoA; Glycerol 3-phosphate; Hydrogen Ion; LysoPA(20:5(5Z,8Z,11Z,14Z,17Z)/0:0); NAD; NADH; PA(20:5(5Z,8Z,11Z,14Z,17Z)/20:2(11Z,14Z)); PG(16:0/16:0); Phosphate; Pyrophosphate; Water

Reactions among these elements:
1. Dihydroxyacetone phosphate + NADH => Glycerol 3-phosphate + NAD; enzyme: Glycerol-3-phosphate dehydrogenase [NAD(+)], cytoplasmic (GPD1)
2. Eicosapentaenoyl-CoA + Glycerol 3-phosphate => Coenzyme A + LysoPA(20:5(5Z,8Z,11Z,14Z,17Z)/0:0); enzyme: Glycerol-3-phosphate acyltransferase (GPAM)

References:
PMID 16678169, PMID 21173190, PMID 22409430, PMID 18238778, PMID 16460752, PMID 24549054, PMID 7772607, PMID 14702039, PMID 17974005